A KEGG organism pathway
Organism: Legionella cardiaca (Prokaryotes > Bacteria > other Gammaproteobacteria > Legionella)
Derived from the reference map by orthology, which does not show that the pathway is active here.
Only part of this genome's gene assignments is listed here. (part 1 of 2)

[Reaction sequence 1 (genes listed for only part of it)]
(1) Oxaloacetate + Propanoyl-CoA <=> 2-Methylcitrate. 2-Methylcitrate + CoA <=> Propanoyl-CoA + Oxaloacetate + H2O (R00931, EC 2.3.3.5). Catalysed by 2-methylcitrate synthase: prpC (PXX05_06090).
(2) 2-Methylcitrate <=> 2-Methyl-trans-aconitate. Reaction R11263.
(3) 2-Methyl-trans-aconitate <=> (Z)-But-2-ene-1,2,3-tricarboxylate. Reaction R11264.
* Alternative to steps 2-3: 2-Methylcitrate <=> (Z)-But-2-ene-1,2,3-tricarboxylate. 2-Methylcitrate <=> (Z)-But-2-ene-1,2,3-tricarboxylate + H2O (R04424, EC 4.2.1.79). Catalysed by 2-methylcitrate dehydratase: PXX05_06085.
(4) (Z)-But-2-ene-1,2,3-tricarboxylate <=> (2S,3R)-3-Hydroxybutane-1,2,3-tricarboxylate. (2S,3R)-3-Hydroxybutane-1,2,3-tricarboxylate <=> (Z)-But-2-ene-1,2,3-tricarboxylate + H2O (R04425, EC 4.2.1.99). Catalysed by aconitate hydratase A / 2-methylisocitrate dehydratase: acnA (PXX05_06780).
(5) (2S,3R)-3-Hydroxybutane-1,2,3-tricarboxylate <=> Succinate. (2S,3R)-3-Hydroxybutane-1,2,3-tricarboxylate <=> Pyruvate + Succinate (R00409, EC 4.1.3.30). Catalysed by methylisocitrate lyase: prpB (PXX05_06095).
(6) Succinate <=> Fumarate. Quinone + Succinate <=> Hydroquinone + Fumarate (R02164, EC 1.3.5.1). Catalysed by succinate dehydrogenase flavoprotein subunit: sdhA (PXX05_15060); succinate dehydrogenase iron-sulfur subunit: PXX05_15065; succinate dehydrogenase cytochrome b subunit: sdhC (PXX05_15050); succinate dehydrogenase membrane anchor subunit: sdhD (PXX05_15055).
(7) Fumarate <=> (S)-Malate. (S)-Malate <=> Fumarate + H2O (R01082, EC 4.2.1.2). Catalysed by fumarate hydratase, class II: fumC (PXX05_13905).
(8) (S)-Malate <=> Oxaloacetate. (S)-Malate + NAD+ <=> Oxaloacetate + NADH + H+ (R00342, EC 1.1.1.37). Catalysed by malate dehydrogenase: PXX05_01070.

[Reaction sequence 2]
(1) beta-D-Glucose 6-phosphate <=> D-Glucono-1,5-lactone 6-phosphate. beta-D-Glucose 6-phosphate + NADP+ <=> D-Glucono-1,5-lactone 6-phosphate + NADPH + H+ (R02736, EC 1.1.1.363, 1.1.1.49). Catalysed by glucose-6-phosphate 1-dehydrogenase: zwf (PXX05_06570).
(2) D-Glucono-1,5-lactone 6-phosphate <=> 6-Phospho-D-gluconate. D-Glucono-1,5-lactone 6-phosphate + H2O <=> 6-Phospho-D-gluconate (R02035, EC 3.1.1.31). Catalysed by 6-phosphogluconolactonase: pgl (PXX05_06565).
(3) 6-Phospho-D-gluconate <=> 2-Dehydro-3-deoxy-6-phospho-D-gluconate. 6-Phospho-D-gluconate <=> 2-Dehydro-3-deoxy-6-phospho-D-gluconate + H2O (R02036, EC 4.2.1.12). Catalysed by phosphogluconate dehydratase: edd (PXX05_06560).
(4) 2-Dehydro-3-deoxy-6-phospho-D-gluconate <=> D-Glyceraldehyde 3-phosphate + Pyruvate (R05605, EC 4.1.2.14). Catalysed by 2-dehydro-3-deoxyphosphogluconate aldolase / (4S)-4-hydroxy-2-oxoglutarate aldolase: PXX05_03475, PXX05_06550.

[Reaction sequence 3]
(1) Acetyl-CoA <=> Acetyl phosphate. Acetyl-CoA + Orthophosphate <=> CoA + Acetyl phosphate (R00230, EC 2.3.1.8). Catalysed by phosphate acetyltransferase: PXX05_00850, PXX05_10750; phosphate acetyltransferase: pta (PXX05_06130).
(2) Acetyl phosphate <=> Acetate. ATP + Acetate <=> ADP + Acetyl phosphate (R00315, EC 2.7.2.1). Catalysed by acetate kinase: PXX05_00840, PXX05_06135, PXX05_10745.

[Reaction sequence 4 (genes listed for only part of it)]
(1) Acetyl-CoA <=> Pyruvate. 2 Reduced ferredoxin + Acetyl-CoA + CO2 + 2 H+ <=> 2 Oxidized ferredoxin + Pyruvate + CoA (R01196, EC 1.2.7.11). Catalysed by 2-oxoglutarate/2-oxoacid ferredoxin oxidoreductase subunit alpha: PXX05_03525; 2-oxoglutarate/2-oxoacid ferredoxin oxidoreductase subunit beta: PXX05_03530.
(2) Pyruvate <=> Phosphoenolpyruvate. ATP + Pyruvate + H2O <=> AMP + Phosphoenolpyruvate + Orthophosphate (R00199, EC 2.7.9.2). Catalysed by pyruvate, water dikinase: ppsA (PXX05_07855).
(3) Phosphoenolpyruvate <=> Oxaloacetate. Reaction R00345.
* Alternative to steps 2-3: Pyruvate <=> Oxaloacetate. ATP + Pyruvate + HCO3- <=> ADP + Orthophosphate + Oxaloacetate (R00344, EC 6.4.1.1). Catalysed by pyruvate carboxylase subunit A: PXX05_14970; pyruvate carboxylase subunit B: oadA (PXX05_01155).
(4) Oxaloacetate <=> (S)-Malate. Reaction R00342 (PXX05_01070), as in step 8 of reaction sequence 1.
(5) (S)-Malate <=> Fumarate. Reaction R01082 (fumC), as in step 7 of reaction sequence 1.
(6) Fumarate <=> Succinate. Reaction R02164 (sdhA, PXX05_15065, sdhC, sdhD), as in step 6 of reaction sequence 1.
(7) Succinate <=> Succinyl-CoA. ATP + Succinate + CoA <=> ADP + Orthophosphate + Succinyl-CoA (R00405, EC 6.2.1.5). Catalysed by succinyl-CoA synthetase alpha subunit: sucD (PXX05_00010); succinyl-CoA synthetase beta subunit: sucC (PXX05_00005).
(8) Succinyl-CoA <=> 2-Oxoglutarate. 2 Reduced ferredoxin + Succinyl-CoA + CO2 + 2 H+ <=> 2 Oxidized ferredoxin + 2-Oxoglutarate + CoA (R01197, EC 1.2.7.11, 1.2.7.3). Catalysed by 2-oxoglutarate/2-oxoacid ferredoxin oxidoreductase subunit alpha: PXX05_03525; 2-oxoglutarate/2-oxoacid ferredoxin oxidoreductase subunit beta: PXX05_03530.
(9) 2-Oxoglutarate <=> Isocitrate. Isocitrate + NADP+ <=> 2-Oxoglutarate + CO2 + NADPH + H+ (R00267, EC 1.1.1.42). Catalysed by isocitrate dehydrogenase: icd (PXX05_07805).
(10) Isocitrate <=> cis-Aconitate. Isocitrate <=> cis-Aconitate + H2O (R01900, EC 4.2.1.3). Catalysed by aconitate hydratase A / 2-methylisocitrate dehydratase: acnA.
(11) cis-Aconitate <=> Citrate. Citrate <=> cis-Aconitate + H2O (R01325, EC 4.2.1.3). Catalysed by aconitate hydratase A / 2-methylisocitrate dehydratase: acnA.
(12) Citrate <=> (3S)-Citryl-CoA. Reaction R01322.
(13) (3S)-Citryl-CoA <=> Oxaloacetate + Acetyl-CoA. Reaction R00354.

[Reaction sequence 5 (genes listed for only part of it)]
(1) beta-D-Glucose 6-phosphate <=> D-Glucono-1,5-lactone 6-phosphate. Reaction R02736 (zwf), as in step 1 of reaction sequence 2. Alternatively: beta-D-Glucose 6-phosphate + NAD+ <=> D-Glucono-1,5-lactone 6-phosphate + NADH + H+ (R10907, EC 1.1.1.363). Catalysed by glucose-6-phosphate 1-dehydrogenase: zwf.
(2) D-Glucono-1,5-lactone 6-phosphate <=> 6-Phospho-D-gluconate. Reaction R02035 (pgl), as in step 2 of reaction sequence 2.
(3) 6-Phospho-D-gluconate <=> D-Ribulose 5-phosphate. Reaction R01528 or R10221.
(4) D-Ribulose 5-phosphate <=> D-Xylulose 5-phosphate (R01529, EC 5.1.3.1). Catalysed by ribulose-phosphate 3-epimerase: rpe (PXX05_08360).
(5) From the product of step 3: D-Ribulose 5-phosphate <=> D-Ribose 5-phosphate. D-Ribose 5-phosphate <=> D-Ribulose 5-phosphate (R01056, EC 5.3.1.6). Catalysed by ribose 5-phosphate isomerase A: rpiA (PXX05_14235).
(6) D-Ribose 5-phosphate + D-Xylulose 5-phosphate <=> Sedoheptulose 7-phosphate + D-Glyceraldehyde 3-phosphate. Sedoheptulose 7-phosphate + D-Glyceraldehyde 3-phosphate <=> D-Ribose 5-phosphate + D-Xylulose 5-phosphate (R01641, EC 2.2.1.1). Catalysed by transketolase: tkt (PXX05_12510).
(7) Sedoheptulose 7-phosphate + D-Glyceraldehyde 3-phosphate <=> D-Erythrose 4-phosphate + D-Fructose 6-phosphate. Reaction R08575.
(8) D-Erythrose 4-phosphate + D-Xylulose 5-phosphate <=> D-Fructose 6-phosphate + D-Glyceraldehyde 3-phosphate. D-Fructose 6-phosphate + D-Glyceraldehyde 3-phosphate <=> D-Erythrose 4-phosphate + D-Xylulose 5-phosphate (R01067, EC 2.2.1.1). Catalysed by transketolase: tkt.
(9) D-Fructose 6-phosphate <=> alpha-D-Glucose 6-phosphate. alpha-D-Glucose 6-phosphate <=> D-Fructose 6-phosphate (R13199, EC 5.3.1.9). Catalysed by glucose-6-phosphate isomerase: pgi (PXX05_08000).
(10) alpha-D-Glucose 6-phosphate <=> beta-D-Glucose 6-phosphate (R02739, EC 5.3.1.9). Catalysed by glucose-6-phosphate isomerase: pgi.

[Reaction sequence 6 (genes listed for only part of it)]
(1) CO2 + D-Ribulose 1,5-bisphosphate <=> 3-Phospho-D-glycerate. Reaction R00024.
(2) 3-Phospho-D-glycerate <=> 3-Phospho-D-glyceroyl phosphate. ATP + 3-Phospho-D-glycerate <=> ADP + 3-Phospho-D-glyceroyl phosphate (R01512, EC 2.7.2.3). Catalysed by phosphoglycerate kinase: PXX05_12520.
(3) 3-Phospho-D-glyceroyl phosphate <=> D-Glyceraldehyde 3-phosphate. D-Glyceraldehyde 3-phosphate + Orthophosphate + NAD+ <=> 3-Phospho-D-glyceroyl phosphate + NADH + H+ (R01061, EC 1.2.1.12). Catalysed by glyceraldehyde 3-phosphate dehydrogenase (phosphorylating): gap (PXX05_12515).
(4) D-Glyceraldehyde 3-phosphate <=> Glycerone phosphate (R01015, EC 5.3.1.1). Catalysed by triosephosphate isomerase (TIM): tpiA (PXX05_14800).
(5) D-Glyceraldehyde 3-phosphate + Glycerone phosphate <=> D-Fructose 1,6-bisphosphate. D-Fructose 1,6-bisphosphate <=> Glycerone phosphate + D-Glyceraldehyde 3-phosphate (R01068, EC 4.1.2.13). Catalysed by fructose-bisphosphate aldolase, class I: PXX05_01180.
(6) D-Fructose 1,6-bisphosphate <=> D-Fructose 6-phosphate. Reaction R00762.
(7) D-Fructose 6-phosphate + D-Glyceraldehyde 3-phosphate <=> D-Erythrose 4-phosphate + D-Xylulose 5-phosphate. Reaction R01067 (tkt), as in step 8 of reaction sequence 5.
(8) D-Erythrose 4-phosphate + Glycerone phosphate <=> Sedoheptulose 1,7-bisphosphate. Sedoheptulose 1,7-bisphosphate <=> Glycerone phosphate + D-Erythrose 4-phosphate (R01829, EC 4.1.2.13). Catalysed by fructose-bisphosphate aldolase, class I: PXX05_01180.
(9) From the product of step 7: D-Erythrose 4-phosphate + D-Fructose 6-phosphate <=> Sedoheptulose 7-phosphate + D-Glyceraldehyde 3-phosphate. Reaction R08575.
(10) From the product of step 8: Sedoheptulose 1,7-bisphosphate <=> Sedoheptulose 7-phosphate. Reaction R01845.
(11) Sedoheptulose 7-phosphate + D-Glyceraldehyde 3-phosphate <=> D-Ribose 5-phosphate + D-Xylulose 5-phosphate. Reaction R01641 (tkt), as in step 6 of reaction sequence 5.
(12) D-Ribose 5-phosphate <=> D-Ribulose 5-phosphate. Reaction R01056 (rpiA), as in step 5 of reaction sequence 5.
(13) From the product of step 11: D-Xylulose 5-phosphate <=> D-Ribulose 5-phosphate. Reaction R01529 (rpe), as in step 4 of reaction sequence 5.
(14) D-Ribulose 5-phosphate <=> D-Ribulose 1,5-bisphosphate. Reaction R01523.

[Reaction sequence 7 (genes listed for only part of it)]
(1) Phosphoenolpyruvate <=> (2R)-O-Phospho-3-sulfolactate. (2R)-O-Phospho-3-sulfolactate <=> Sulfite + Phosphoenolpyruvate (R07476, EC 4.4.1.19). Catalysed by phosphosulfolactate synthase: PXX05_05645.
(2) (2R)-O-Phospho-3-sulfolactate <=> (2R)-3-Sulfolactate. (2R)-O-Phospho-3-sulfolactate + H2O <=> (2R)-3-Sulfolactate + Orthophosphate (R05789, EC 3.1.3.71). Catalysed by 2-phosphosulfolactate phosphatase: PXX05_05650.
(3) (2R)-3-Sulfolactate <=> 3-Sulfopyruvate. (2R)-3-Sulfolactate + NAD+ <=> 3-Sulfopyruvate + NADH + H+ (R07136, EC 1.1.1.37). Catalysed by malate dehydrogenase: PXX05_01070.
(4) 3-Sulfopyruvate <=> Sulfoacetaldehyde. Reaction R05774.
(5) Sulfoacetaldehyde <=> Coenzyme M. Reaction R09153.

[Further reactions]
* Acetyl-CoA <=> Malonyl-CoA. ATP + Acetyl-CoA + HCO3- <=> ADP + Orthophosphate + Malonyl-CoA (R00742, EC 6.4.1.2). Catalysed by acetyl-CoA carboxylase, biotin carboxylase subunit: accC (PXX05_01135); acetyl-CoA carboxylase carboxyl transferase subunit alpha: PXX05_07970; acetyl-CoA carboxylase carboxyl transferase subunit beta: accD (PXX05_05040); acetyl-CoA carboxylase biotin carboxyl carrier protein: accB (PXX05_01140).
* 3-Hydroxypropionyl-CoA <=> Propenoyl-CoA. 3-Hydroxypropionyl-CoA <=> Propenoyl-CoA + H2O (R03045, EC 4.2.1.17). Catalysed by 3-hydroxyacyl-CoA dehydrogenase / enoyl-CoA hydratase / 3-hydroxybutyryl-CoA epimerase: PXX05_06440.
* Crotonoyl-CoA <=> (S)-3-Hydroxybutanoyl-CoA. (S)-3-Hydroxybutanoyl-CoA <=> Crotonoyl-CoA + H2O (R03026, EC 4.2.1.17). Catalysed by 3-hydroxyacyl-CoA dehydrogenase / enoyl-CoA hydratase / 3-hydroxybutyryl-CoA epimerase: PXX05_06440.
* (S)-3-Hydroxybutanoyl-CoA <=> Acetoacetyl-CoA. (S)-3-Hydroxybutanoyl-CoA + NAD+ <=> Acetoacetyl-CoA + NADH + H+ (R01975, EC 1.1.1.35). Catalysed by 3-hydroxyacyl-CoA dehydrogenase / enoyl-CoA hydratase / 3-hydroxybutyryl-CoA epimerase: PXX05_06440; 3-hydroxyacyl-CoA dehydrogenase: PXX05_05095.
* Acetoacetyl-CoA <=> Acetyl-CoA. 2 Acetyl-CoA <=> CoA + Acetoacetyl-CoA (R00238, EC 2.3.1.16, 2.3.1.9). Catalysed by acetyl-CoA C-acetyltransferase: PXX05_06445, PXX05_09435, PXX05_09990; acetyl-CoA acyltransferase: PXX05_05100.
* 4-Hydroxy-2-oxopentanoate <=> Pyruvate + Acetaldehyde. Acetaldehyde + Pyruvate <=> 4-Hydroxy-2-oxopentanoate (R00750, EC 4.1.3.39). Catalysed by 4-hydroxy 2-oxovalerate aldolase: PXX05_02695.
* Acetoacetyl-CoA <=> (R)-3-Hydroxybutanoyl-CoA. (R)-3-Hydroxybutanoyl-CoA + NADP+ <=> Acetoacetyl-CoA + NADPH + H+ (R01977, EC 1.1.1.36). Catalysed by acetoacetyl-CoA reductase: phbB (PXX05_00105), phbB (PXX05_00110).
* Oxaloacetate + Acetyl-CoA <=> Citrate. Citrate + CoA <=> Acetyl-CoA + H2O + Oxaloacetate (R00351, EC 2.3.3.1, 2.3.3.5). Catalysed by citrate synthase: gltA (PXX05_04820); 2-methylcitrate synthase: prpC.
* Isocitrate <=> Oxalosuccinate. Isocitrate + NADP+ <=> Oxalosuccinate + NADPH + H+ (R01899, EC 1.1.1.42). Catalysed by isocitrate dehydrogenase: icd.
* Oxalosuccinate <=> 2-Oxoglutarate. Oxalosuccinate <=> 2-Oxoglutarate + CO2 (R00268, EC 1.1.1.42). Catalysed by isocitrate dehydrogenase: icd.
* 5-Oxopentanoate <=> Glutarate. 5-Oxopentanoate + NAD+ + H2O <=> Glutarate + NADH + H+ (R02401, EC 1.2.1.20). Catalysed by succinate-semialdehyde dehydrogenase / glutarate-semialdehyde dehydrogenase: PXX05_06370.
* Glutaryl-CoA <=> Crotonoyl-CoA. Glutaryl-CoA + Electron-transferring flavoprotein <=> Crotonoyl-CoA + Reduced electron-transferring flavoprotein + CO2 (R02488, EC 1.3.8.6). Catalysed by glutaryl-CoA dehydrogenase: PXX05_00405.
* L-2-Aminoadipate 6-semialdehyde <=> L-2-Aminoadipate (R13037). Catalysed by L-aminoadipate-semialdehyde dehydrogenase: PXX05_05090.
* Glycine <=> L-Serine. 5,10-Methylenetetrahydrofolate + Glycine + H2O <=> Tetrahydrofolate + L-Serine (R00945, EC 2.1.2.1). Catalysed by glycine hydroxymethyltransferase: PXX05_02545.
* Hydroxypyruvate <=> D-Glycerate. D-Glycerate + NAD+ <=> Hydroxypyruvate + NADH + H+ (R01388, EC 1.1.1.29). Catalysed by glycerate dehydrogenase: PXX05_01515.
* 2-Phospho-D-glycerate <=> Phosphoenolpyruvate. 2-Phospho-D-glycerate <=> Phosphoenolpyruvate + H2O (R00658, EC 4.2.1.11). Catalysed by enolase 1/2/3: eno (PXX05_10910).
* 5-Carboxy-2-pentenoyl-CoA <=> (3S)-3-Hydroxyadipyl-CoA. 5-Carboxy-2-pentenoyl-CoA + H2O <=> (3S)-3-Hydroxyadipyl-CoA (R06942, EC 4.2.1.17). Catalysed by 3-hydroxyacyl-CoA dehydrogenase / enoyl-CoA hydratase / 3-hydroxybutyryl-CoA epimerase: PXX05_06440.
* (3S)-3-Hydroxyadipyl-CoA <=> 3-Oxoadipyl-CoA. (3S)-3-Hydroxyadipyl-CoA + NAD+ <=> 3-Oxoadipyl-CoA + NADH + H+ (R06941, EC 1.1.1.35). Catalysed by 3-hydroxyacyl-CoA dehydrogenase / enoyl-CoA hydratase / 3-hydroxybutyryl-CoA epimerase: PXX05_06440.
* 3-Oxoadipyl-CoA <=> Succinyl-CoA. Succinyl-CoA + Acetyl-CoA <=> CoA + 3-Oxoadipyl-CoA (R00829, EC 2.3.1.16). Catalysed by acetyl-CoA acyltransferase: PXX05_05100.
* Acetate <=> Acetyl-CoA. ATP + Acetate + CoA <=> AMP + Diphosphate + Acetyl-CoA (R00235, EC 6.2.1.1). Catalysed by acetyl-CoA synthetase: acs (PXX05_12575).
* 10-Formyltetrahydrofolate <=> 5,10-Methenyltetrahydrofolate. 5,10-Methenyltetrahydrofolate + H2O <=> 10-Formyltetrahydrofolate + H+ (R01655, EC 3.5.4.9). Catalysed by methylenetetrahydrofolate dehydrogenase (NADP+) / methenyltetrahydrofolate cyclohydrolase: folD (PXX05_04615).
* 5,10-Methenyltetrahydrofolate <=> 5,10-Methylenetetrahydrofolate. 5,10-Methylenetetrahydrofolate + NADP+ <=> 5,10-Methenyltetrahydrofolate + NADPH (R01220, EC 1.5.1.5). Catalysed by methylenetetrahydrofolate dehydrogenase (NADP+) / methenyltetrahydrofolate cyclohydrolase: folD.
* L-Aspartate <=> 4-Phospho-L-aspartate. ATP + L-Aspartate <=> ADP + 4-Phospho-L-aspartate (R00480, EC 2.7.2.4). Catalysed by aspartate kinase: PXX05_02870; bifunctional diaminopimelate decarboxylase / aspartate kinase: PXX05_02740.
* 4-Phospho-L-aspartate <=> L-Aspartate 4-semialdehyde. L-Aspartate 4-semialdehyde + Orthophosphate + NADP+ <=> 4-Phospho-L-aspartate + NADPH + H+ (R02291, EC 1.2.1.11). Catalysed by aspartate-semialdehyde dehydrogenase: PXX05_10330.
* 5-Carboxymethyl-2-hydroxymuconate <=> 5-Carboxy-2-oxohept-3-enedioate (R04379, EC 5.3.3.10). Catalysed by 5-carboxymethyl-2-hydroxymuconate isomerase: PXX05_11685.
* 3-Oxopropanoate <=> Acetyl-CoA. 3-Oxopropanoate + CoA + NAD+ <=> Acetyl-CoA + CO2 + NADH + H+ (R00705, EC 1.2.1.18, 1.2.1.27). Catalysed by malonate-semialdehyde dehydrogenase (acetylating) / methylmalonate-semialdehyde dehydrogenase: PXX05_12565.
* 3-Oxopropanoate <=> Acetyl-CoA. 3-Oxopropanoate + CoA + NADP+ <=> Acetyl-CoA + CO2 + NADPH + H+ (R00706, EC 1.2.1.18). Catalysed by malonate-semialdehyde dehydrogenase (acetylating) / methylmalonate-semialdehyde dehydrogenase: PXX05_12565.
* D-Fructose 6-phosphate <=> D-Fructose 1,6-bisphosphate. ATP + D-Fructose 6-phosphate <=> ADP + D-Fructose 1,6-bisphosphate (R00756, EC 2.7.1.11). Catalysed by ATP-dependent phosphofructokinase / diphosphate-dependent phosphofructokinase: PXX05_09255.
* (S)-Malate <=> Pyruvate + CO2. (S)-Malate + NADP+ <=> Pyruvate + CO2 + NADPH + H+ (R00216, EC 1.1.1.40). Catalysed by malate dehydrogenase (oxaloacetate-decarboxylating)(NADP+): PXX05_00605.
* 3'-Phosphoadenylyl sulfate <=> Sulfite. Thioredoxin + 3'-Phosphoadenylyl sulfate <=> Thioredoxin disulfide + Sulfite + Adenosine 3',5'-bisphosphate (R02021, EC 1.8.4.8). Catalysed by phosphoadenosine phosphosulfate reductase: PXX05_05630.
* Glycolate <=> Glyoxylate. Glycolate + NAD+ <=> Glyoxylate + NADH + H+ (R00717, EC 1.1.1.29). Catalysed by glycerate dehydrogenase: PXX05_01515.
* Fumarate + Acetoacetate <=> 4-Fumarylacetoacetate. Acetoacetate + Fumarate <=> 4-Fumarylacetoacetate + H2O (R01364, EC 3.7.1.2). Catalysed by fumarylacetoacetate (FAA) hydrolase: PXX05_08650.

Name of this pathway: Microbial metabolism in diverse environments - Legionella cardiaca
KEGG pathway lcad01120
Class: Pathway map
